Pathway: Mycolic acid biosynthesis - Brucella sp. JSBI001
KEGG pathway bruc00074
Organism: Brucella sp. JSBI001 (Prokaryotes > Bacteria > Alphaproteobacteria > Brucella)
The steps and any description are KEGG's general ones. This genome's genes are matched to them by orthology.
Only part of this genome's gene assignments is listed here.
Class: Metabolism > Lipid metabolism

[Reactions]
- Malonyl-CoA + Acyl-carrier protein => Malonyl-[acyl-carrier protein]. Malonyl-CoA + Acyl-carrier protein <=> CoA + Malonyl-[acyl-carrier protein] (R01626, EC 2.3.1.39). Catalysed by [acyl-carrier-protein] S-malonyltransferase: fabD (LJ361_02625).
